MEint885 (joshamilton/Hamilton_acI_2017): Porphyrin and chlorophyll metabolism
Organism: an organism or community that the file does not name
3 reactions and 3 genes.
The model file names no subsystems; reactions are grouped by the subsystem or pathway that their identifiers have in BiGG, VMH, KEGG or MetaCyc, so a group may be only a fragment of its pathway.

- Heme + Farnesyldiphosphate <-> hemeO in the cytosol. Heme O synthase (EC 2.5.1.-), encoded by MEint885_CDS_1442.
- L-Glutamate + tRNA-Glu -> L-Glutamyl-tRNA-Glu in the cytosol. L-Glutamate:tRNA(Glu) ligase (AMP-forming) (EC 6.1.1.17, 6.1.1.24), encoded by MEint885_CDS_1360.
- CoproporphyrinogenIII <-> ProtoporphyrinogenIX in the cytosol. Coproporphyrinogen:oxygen oxidoreductase(decarboxylating) (EC 1.3.3.3), encoded by MEint885_CDS_1473.